A KEGG organism pathway
Organism: Chlamydia trachomatis L2b/UCH-1/proctitis (Prokaryotes > Bacteria > Chlamydiota > Chlamydia)
Genes are placed on KEGG's reference pathway by orthology. The organism may not use every step.

[Reaction sequence 1]
Step 1: UMP <=> UDP. ATP + UMP <=> ADP + UDP (R00158, EC 2.7.4.22). Catalysed by uridylate kinase: pyrH (CTLon_0047).
Step 2: UDP <=> UTP. ATP + UDP <=> ADP + UTP (R00156, EC 2.7.4.6). Catalysed by nucleoside-diphosphate kinase: ndk (CTLon_0757).
Step 3: UTP => CTP. ATP + UTP + Ammonia <=> ADP + Orthophosphate + CTP (R00571, EC 6.3.4.2). Catalysed by CTP synthase: pyrG (CTLon_0430). Alternatively: ATP + UTP + L-Glutamine + H2O <=> ADP + Orthophosphate + CTP + L-Glutamate (R00573, EC 6.3.4.2). Catalysed by CTP synthase: pyrG.
Step 4: CTP <=> CDP. ATP + CDP <=> ADP + CTP (R00570, EC 2.7.4.6). Catalysed by nucleoside-diphosphate kinase: ndk.

[Reaction sequence 2]
Step 1: ADP => dADP. dADP + Thioredoxin disulfide + H2O <=> Thioredoxin + ADP (R02017, EC 1.17.4.1). Catalysed by ribonucleoside-diphosphate reductase alpha chain: nrdA (CTLon_0199); ribonucleoside-diphosphate reductase beta chain: nrdB (CTLon_0200).
Step 2: dADP => dATP. ATP + dADP <=> ADP + dATP (R01137, EC 2.7.4.6). Catalysed by nucleoside-diphosphate kinase: ndk.
Step 3: New starting compound: GDP => dGDP. dGDP + Thioredoxin disulfide + H2O <=> GDP + Thioredoxin (R02019, EC 1.17.4.1). Catalysed by ribonucleoside-diphosphate reductase alpha chain: nrdA; ribonucleoside-diphosphate reductase beta chain: nrdB.
Step 4: dGDP => dGTP. ATP + dGDP <=> ADP + dGTP (R01857, EC 2.7.4.6). Catalysed by nucleoside-diphosphate kinase: ndk.
Step 5: New starting compound: CDP => dCDP. dCDP + Thioredoxin disulfide + H2O <=> Thioredoxin + CDP (R02024, EC 1.17.4.1). Catalysed by ribonucleoside-diphosphate reductase alpha chain: nrdA; ribonucleoside-diphosphate reductase beta chain: nrdB.
Step 6: dCDP <=> dCTP. ATP + dCDP <=> ADP + dCTP (R02326, EC 2.7.4.6). Catalysed by nucleoside-diphosphate kinase: ndk.
Step 7: New starting compound: UDP => dUDP. dUDP + Thioredoxin disulfide + H2O <=> Thioredoxin + UDP (R02018, EC 1.17.4.1). Catalysed by ribonucleoside-diphosphate reductase alpha chain: nrdA; ribonucleoside-diphosphate reductase beta chain: nrdB.
Step 8: dUDP <=> dUTP. ATP + dUDP <=> ADP + dUTP (R02331, EC 2.7.4.6). Catalysed by nucleoside-diphosphate kinase: ndk.

[Reaction sequence 3 (genes listed for only part of it)]
Step 1: UDP => dUDP. Reaction R02018 (nrdA, nrdB), as in step 7 of reaction sequence 2.
Step 2: dUDP <=> dUTP. Reaction R02331 (ndk), as in step 8 of reaction sequence 2.
Step 3: dUTP => dUMP. dUTP + H2O <=> dUMP + Diphosphate (R02100, EC 3.6.1.23). Catalysed by dUTP diphosphatase: dut (CTLon_0540).
Step 4: dUMP => dTMP. Reaction R02101 or R06613. No gene is listed for this step.
Step 5: dTMP => dTDP. ATP + dTMP <=> ADP + dTDP (R02094, EC 2.7.4.9). Catalysed by dTMP kinase: tdk (CTLon_0435).
Step 6: dTDP <=> dTTP. ATP + dTDP <=> ADP + dTTP (R02093, EC 2.7.4.6). Catalysed by nucleoside-diphosphate kinase: ndk.

[Further reactions]
  UMP => Uridine. UMP + H2O <=> Uridine + Orthophosphate (R00963, EC 3.1.3.5). Catalysed by 5'/3'-nucleotidase: surE (CTLon_0465).
  dUMP => dUDP. ATP + dUMP <=> ADP + dUDP (R02098, EC 2.7.4.9). Catalysed by dTMP kinase: tdk.
  dUMP => Deoxyuridine. dUMP + H2O <=> Deoxyuridine + Orthophosphate (R02102, EC 3.1.3.5). Catalysed by 5'/3'-nucleotidase: surE.
  dTMP => Thymidine. dTMP + H2O <=> Thymidine + Orthophosphate (R01569, EC 3.1.3.5). Catalysed by 5'/3'-nucleotidase: surE.
  dTTP => dTMP. dTTP + H2O <=> dTMP + Diphosphate (R11323, EC 3.6.1.-). Catalysed by nucleoside triphosphate pyrophosphatase: CTLon_0601.
  UTP => UMP. UTP + H2O <=> UMP + Diphosphate (R00662, EC 3.6.1.-). Catalysed by nucleoside triphosphate pyrophosphatase: CTLon_0601.
  CTP => CMP. CTP + H2O <=> CMP + Diphosphate (R00515, EC 3.6.1.-). Catalysed by nucleoside triphosphate pyrophosphatase: CTLon_0601.
  CMP => Cytidine. CMP + H2O <=> Cytidine + Orthophosphate (R00511, EC 3.1.3.5). Catalysed by 5'/3'-nucleotidase: surE.
  CMP <=> CDP. ATP + CMP <=> ADP + CDP (R00512, EC 2.7.4.25). Catalysed by CMP/dCMP kinase: cmk (CTLon_0708).
  dCMP => Deoxycytidine. dCMP + H2O <=> Deoxycytidine + Orthophosphate (R01664, EC 3.1.3.5). Catalysed by 5'/3'-nucleotidase: surE.
  dCMP <=> dCDP. ATP + dCMP <=> ADP + dCDP (R01665, EC 2.7.4.25). Catalysed by CMP/dCMP kinase: cmk.
  2'-Deoxy-5-hydroxymethylcytidine-5'-diphosphate => 2'-Deoxy-5-hydroxymethylcytidine-5'-triphosphate. 2'-Deoxy-5-hydroxymethylcytidine-5'-diphosphate + ATP <=> 2'-Deoxy-5-hydroxymethylcytidine-5'-triphosphate + ADP (R00139, EC 2.7.4.6). Catalysed by nucleoside-diphosphate kinase: ndk.
  dCTP => dUTP. dCTP + H2O <=> dUTP + Ammonia (R02325, EC 3.5.4.13). Catalysed by dCTP deaminase: dcd (CTLon_0289).
  3'-UMP => Uridine. 3'-UMP + H2O <=> Uridine + Orthophosphate (R01877, EC 3.1.3.6). Catalysed by 5'/3'-nucleotidase: surE.
  3'-CMP => Cytidine. 3'-CMP + H2O <=> Cytidine + Orthophosphate (R02370, EC 3.1.3.6). Catalysed by 5'/3'-nucleotidase: surE.

[Compounds on the reference map, across all species]
UDP; DNA; RNA; CMP; CTP; L-Glutamine; UTP; Urea; beta-Alanine; UMP; Uracil; CDP; 5-Phospho-alpha-D-ribose 1-diphosphate; Carbamoyl phosphate; Thymine; Thymidine; 3-Oxopropanoate; dCMP; Orotate; Uridine; (S)-Dihydroorotate; dTDP; dTMP; dUMP; Cytosine; Malonate; 5,6-Dihydrouracil; N-Carbamoyl-L-aspartate; dCTP; dTTP; dUTP; Cytidine; Deoxyuridine; 2-Deoxy-D-ribose 1-phosphate; dCDP; Barbiturate; Deoxycytidine; 3',5'-Cyclic CMP; 3-Hydroxypropanoate; Orotidine 5'-phosphate; Pseudouridine 5'-phosphate; (R)-3-Amino-2-methylpropanoate; dUDP; 3'-UMP; Carbamate; Pseudouridine; Methylmalonate; 2',3'-Cyclic CMP; 2',3'-Cyclic UMP; 5-Methylcytosine; 3-Ureidopropionate; 5-Hydroxymethyldeoxycytidylate; 5-Methylbarbiturate; 3'-CMP; P1,P4-Bis(5'-uridyl) tetraphosphate; 2'-Deoxy-5-hydroxymethylcytidine-5'-diphosphate; 2'-Deoxy-5-hydroxymethylcytidine-5'-triphosphate; 3-Oxo-3-ureidopropanoate; (Z)-3-Ureidoacrylate peracid; (Z)-3-Peroxyaminoacrylate; Aminoacrylate; Ureidoacrylate; 3-Oxo-3-ureidoisobutyrate; (R)-5,6-Dihydrothymine; (R)-3-Ureidoisobutyrate; 3',5'-Cyclic UMP

The pathway described above: Pyrimidine metabolism - Chlamydia trachomatis L2b/UCH-1/proctitis
KEGG pathway ctl00240
Class: Metabolism > Nucleotide metabolism

[Modules complete in this genome]
  Pyrimidine ribonucleotide biosynthesis, UMP => UDP/UTP,CDP/CTP (M00052)
  Deoxyribonucleotide biosynthesis, ADP/GDP/CDP/UDP => dATP/dGTP/dCTP/dUTP (M00053)

[Related pathways]
  Pentose phosphate pathway; Alanine, aspartate and glutamate metabolism; Valine, leucine and isoleucine degradation
